EMBL GEMs Streptomyces gilvigriseus MUSC 26: Oxidative Phosphorylation
Organism: Streptomyces gilvigriseus MUSC 26
10 reactions and 20 genes.
The model file names no subsystems; reactions are grouped by the subsystem or pathway that their identifiers have in BiGG, VMH, KEGG or MetaCyc, so a group may be only a fragment of its pathway.

1. NADH dehydrogenase (ubiquinone-8 ) (NADH5)
   H+ + NADH + Ubiquinone-8 → NAD+ + Ubiquinol-8  (cytosol)
   Genes: WP_071654748.1 or WP_071655180.1 or WP_071658673.1

2. NADH dehydrogenase (demethylmenaquinone-8 & 0 protons) (NADH9)
   2-Demethylmenaquinone 8 + H+ + NADH → 2-Demethylmenaquinol 8 + NAD+  (cytosol)
   Genes: WP_071655180.1 or WP_071658673.1

3. NADPH Quinone Reductase (Ubiquinone-8) (NADPHQR2)
   H+ + NADPH + Ubiquinone-8 → NADP+ + Ubiquinol-8  (cytosol)
   Genes: WP_071657002.1 or WP_071658728.1

4. Nitrate reductase (Ubiquinol-8) (NO3R1)
   2 H+ [cytosol] + Nitrate [cytosol] + Ubiquinol-8 [cytosol] → H2O [cytosol] + Nitrite [cytosol] + Ubiquinone-8 [cytosol] + 2 H+ [extracellular space]
   Genes: WP_071657244.1 and WP_071657246.1 and WP_079170337.1 and WP_079170339.1

5. QRr
   H+ + NADPH + Ubiquinone → NADP+ + Ubiquinol  (cytosol)
   Genes: WP_071655831.1

6. Thioredoxin reductase (NADPH) (TRDR), EC 1.8.1.9
   H+ + NADPH + Oxidized thioredoxin → NADP+ + Reduced thioredoxin  (cytosol)
   Genes: WP_071655516.1 or WP_071656782.1 or WP_071658045.1

7. CYO1a
   2 H+ [cytosol] + 2 Ferricytochrome c [cytosol] + Ubiquinol [cytosol] → 2 H+ [extracellular space] + 2 Ferrocytochrome c C42H53FeN8O6S2 [cytosol] + Ubiquinone [cytosol]
   Genes: WP_071656512.1 and WP_071656513.1 and WP_071656517.1

8. CYO1b
   0.5 O2 + 2 Ferrocytochrome c C42H53FeN8O6S2 → H2O + 2 Ferricytochrome c  (cytosol)
   Genes: WP_071655105.1 and WP_071656505.1 and WP_071656506.1 and WP_071656511.1

9. NADH dehydrogenase (menaquinone-8 & 0 protons) (NADH10)
   H+ + Menaquinone 8 + NADH → Menaquinol 8 + NAD+  (cytosol)
   Genes: WP_071655180.1 or WP_071658673.1

10. Nitrate reductase (Menaquinol-8) (NO3R2)
   2 H+ [cytosol] + Menaquinol 8 [cytosol] + Nitrate [cytosol] → H2O [cytosol] + Menaquinone 8 [cytosol] + Nitrite [cytosol] + 2 H+ [extracellular space]
   Genes: WP_071657244.1 and WP_071657246.1 and WP_079170337.1 and WP_079170339.1

Genes: WP_071656512.1, WP_071656513.1, WP_071656517.1, WP_071655105.1, WP_071656505.1, WP_071656506.1, WP_071656511.1, WP_071655180.1, WP_071658673.1, WP_071654748.1, WP_071657002.1, WP_071658728.1, WP_071657244.1, WP_071657246.1, WP_079170337.1, WP_079170339.1, WP_071655831.1, WP_071655516.1, WP_071656782.1, WP_071658045.1